One subsystem of filtered-Reactions.tbl (DriesClose/Validation-PaRMMoSaHN), a genome-scale metabolic model of an organism or community that the file does not name: 19 reactions and 5 genes.

reaction | equation | compartment | EC | gene rule | PMID
ATP:L-homoserine O-phosphotransferase | ATP + L-Homoserine → H+ + ADP + O-Phospho-L-homoserine | cytosol | 2.7.1.39 | MAHDIM_06605 | -
O-phosphorylhomoserine:selenocysteine Se-(3-amino-3-carboxypropyl)transferase | O-Phospho-L-homoserine + Selenocysteine → Phosphate + Selenocystathionine | cytosol | 2.5.1.48 | MAHDIM_00730 or MAHDIM_04655 or MAHDIM_11165 | -
Selenocystathionine L-homocysteine-lyase (deaminating) | H2O + Selenocystathionine → Pyruvate + NH3 + Selenohomocysteine | cytosol | 4.4.1.13, 4.4.1.6, 4.4.1.8 | MAHDIM_00730 or MAHDIM_04655 | -
L-Cystine L-Cysteine-lyase (deaminating) | H2O + L-Cystine ⇌ Pyruvate + NH3 + Thiocysteine | cytosol | 4.4.1.1, 4.2.1.15 | MAHDIM_00730 or MAHDIM_04655 or MAHDIM_11165 | -
5-methyltetrahydropteroyltri-L-glutamate:L-selenohomocysteine Se-methyltransferase | 5-Methyltetrahydropteroyltri-L-glutamate + Selenohomocysteine ⇌ Tetrahydropteroyltri-L-glutamate + Selenomethionine | cytosol | 2.1.1.14 | MAHDIM_07165 | -
O-Acetylhomoserine succinate-lyase (adding cysteine) | Selenocysteine + O-Acetylhomoserine ⇌ H+ + Acetate + Selenocystathionine | cytosol | 2.5.1.48 | MAHDIM_00730 or MAHDIM_04655 or MAHDIM_11165 | -
O-Acetyl-L-homoserine succinate-lyase (adding cysteine) | O-Acetyl-L-homoserine + L-Cysteine ⇌ H+ + Acetate + Cystathionine | cytosol | 2.5.1.48 | MAHDIM_00730 or MAHDIM_04655 or MAHDIM_11165 | -
Cystathionine L-homocysteine-lyase (deaminating) | H2O + Cystathionine → Pyruvate + NH3 + Homocysteine | cytosol | 4.4.1.13, 4.4.1.6, 4.4.1.8 | MAHDIM_00730 or MAHDIM_04655 | -
5-Methyltetrahydropteroyltri-L-glutamate:L-homocysteine S-methyltransferase | Homocysteine + 5-Methyltetrahydropteroyltri-L-glutamate → L-Methionine + Tetrahydropteroyltri-L-glutamate | cytosol | 2.1.1.14 | MAHDIM_07165 | -
O4-succinyl-L-homoserine:hydrogen sulfide S-(3-amino-3-carboxypropyl)transferase | H2S + O-Succinyl-L-homoserine ⇌ Homocysteine + Succinate | cytosol | 2.5.1.48 | MAHDIM_00730 or MAHDIM_04655 or MAHDIM_11165 | -
O-Succinyl-L-homoserine succinate-lyase (adding cysteine) | H+ + Cystathionine + Succinate ⇌ L-Cysteine + O-Succinyl-L-homoserine | cytosol | 2.5.1.48 | MAHDIM_00730 or MAHDIM_04655 or MAHDIM_11165 | -
L-Cysteine hydrogen-sulfide-lyase (deaminating; pyruvate-forming) | H2O + L-Cysteine → H+ + Pyruvate + NH3 + H2S | cytosol | 4.4.1.1, 4.2.1.15 | MAHDIM_00730 or MAHDIM_04655 or MAHDIM_11165 | -
O-Succinyl-L-homoserine succinate-lyase (adding cysteine) | L-Cysteine + O-Succinyl-L-homoserine ⇌ H+ + Succinate + (2R)-2-azaniumyl-4-{[(2R)-2-azaniumyl-2-carboxylatoethyl]sulfanyl}butanoate | cytosol | 2.5.1.48 | MAHDIM_00730 or MAHDIM_04655 or MAHDIM_11165 | -
O4-succinyl-L-homoserine:L-selenocysteine Se-(3-amino-3-carboxypropyl)transferase | Selenocysteine + O-Succinylhomoserine ⇌ H+ + Succinate + Selenocystathionine | cytosol | 2.5.1.48 | MAHDIM_00730 or MAHDIM_04655 or MAHDIM_11165 | -
O-phosphorylhomoserine:selenocysteine Se-(3-amino-3-carboxypropyl)transferase | Selenocysteine + O-Phosphorylhomoserine ⇌ Phosphate + H+ + Selenocystathionine | cytosol | 2.5.1.48 | MAHDIM_00730 or MAHDIM_04655 or MAHDIM_11165 | -
L-cystathionine L-homocysteine-lyase (deaminating; pyruvate-forming) | H2O + (2R)-2-azaniumyl-4-{[(2R)-2-azaniumyl-2-carboxylatoethyl]sulfanyl}butanoate → Pyruvate + NH3 + Homocysteine | cytosol | 4.4.1.13, 4.4.1.6, 4.4.1.8 | MAHDIM_00730 or MAHDIM_04655 | -
O-succinylhomoserine lyase (methanethiol) | MTTL + O-Succinyl-L-homoserine → H+ + L-Methionine + Succinate | cytosol | 2.5.1.48 | MAHDIM_00730 or MAHDIM_04655 or MAHDIM_11165 | -
S-Alkyl-L-cysteine alkylthiol-lyase (deaminating) | H2O + H+ + S-Alkyl-L-cysteine → Pyruvate + NH3 + Alkyl thiol | cytosol | 4.4.1.13, 4.4.1.6, 4.4.1.8 | MAHDIM_00730 or MAHDIM_04655 | -
RS-CH2-CH(NH3+)COO- thiol-lyase (deaminating) | H2O + H+ + S-Aryl-L-cysteine → Pyruvate + NH3 + RSH | cytosol | 4.4.1.13, 4.4.1.6, 4.4.1.8 | MAHDIM_00730 or MAHDIM_04655 | -

Genes: MAHDIM_00730, MAHDIM_04655, MAHDIM_11165, MAHDIM_06605, MAHDIM_07165

Subsystem: L-methionine biosynthesis II (plants)